One subsystem of GCA_000026225.1 (dienerlab/2026_strain_course), a genome-scale metabolic model of an organism or community that the file does not name: 14 reactions and 11 genes.

- H2O + Chitobiose -> 2 N-Acetyl-D-glucosamine in the cytosol. chitobiose N-acetylglucosaminohydrolase (EC 3.2.1.52), encoded by CU928158_2_1722.
- H2O + GA2 -> LacCer + N-Acetyl-D-chondrosamine in the cytosol. beta-D-Galactosyl-1,4-beta-D-glucosylceramide N-acetylhexosaminohydrolase (EC 3.2.1.52), encoded by CU928158_2_1722.
- H2O + N-Acetylmuramoyl-Ala <-> L-Alanine + N-Acetyl-D-muramoate in the cytosol. N-Acetylmuramoyl-Ala amidohydrolase (EC 3.5.1.28), encoded by CU928158_2_125 or CU928158_2_236 or CU928158_2_3991 or CU928158_2_678 or CU928158_2_683 or CU928158_2_941.
- H2O + Globoside -> N-Acetyl-D-chondrosamine + Trihexosylceramide in the cytosol. Trihexosylceramide N-acetylhexosaminohydrolase (EC 3.2.1.52), encoded by CU928158_2_1722.
- H2O + GM2 -> N-Acetyl-D-chondrosamine + GM3 in the cytosol. N-Acetyl-D-galactosaminyl-(N-acetylneuraminyl)-D-galactosyl-D- glucosylceramide N-acetylhexosaminohydrolase (EC 3.2.1.52), encoded by CU928158_2_1722.
- H2O + two disacharide linked murein units, pentapeptide crosslinked tetrapeptide (A2pm->D-ala) (middle of chain) <-> Ala-Ala + two disacharide linked murein units, tripeptide crosslinked tetrapeptide (A2pm->D-ala) (middle of chain) in the cytosol. murein L,D-carboxypeptidase (murein5px4p) (periplasm) (EC 3.4.17.13), encoded by CU928158_2_1299 or CU928158_2_1664 or CU928158_2_2151 or CU928158_2_994.
- H2O + two linked disacharide pentapeptide murein units (uncrosslinked, middle of chain) <-> Ala-Ala + two linked disacharide pentapeptide and tripeptide murein units (uncrosslinked, middle of chain) in the cytosol. murein L,D-carboxypeptidase (murein5p5p) (periplasm) (EC 3.4.17.13), encoded by CU928158_2_1299 or CU928158_2_1664 or CU928158_2_2151 or CU928158_2_994.
- H2O + two linked disacharide tetrapeptide murein units (uncrosslinked, middle of chain) <-> D-Alanine + two linked disacharide tetrapeptide and tripeptide murein units (uncrosslinked, middle of chain) in the cytosol. murein L,D-carboxypeptidase (murein4p4p) (periplasm) (EC 3.4.17.13), encoded by CU928158_2_1299 or CU928158_2_1664 or CU928158_2_2151 or CU928158_2_994.
- H2O + two linked disacharide tetrapeptide and tripeptide murein units (uncrosslinked, middle of chain) <-> D-Alanine + two linked disacharide tripeptide murein units (uncrosslinked, middle of chain) in the cytosol. murein L,D-carboxypeptidase (murein4p3p) (periplasm) (EC 3.4.17.13), encoded by CU928158_2_1299 or CU928158_2_1664 or CU928158_2_2151 or CU928158_2_994.
- H2O + two disacharide linked murein units, pentapeptide corsslinked tripeptide (A2pm->A2pm) (middle of chain) -> Ala-Ala + two disacharide linked murein units, tripeptide crosslinked tripeptide (A2pm->A2pm) (middle of chain) in the cytosol. murein L,D-carboxypeptidase (murein5px3p) (periplasm) (EC 3.4.17.13), encoded by CU928158_2_1299 or CU928158_2_1664 or CU928158_2_2151 or CU928158_2_994.
- H2O + Chitobiose -> 2 N-Acetyl-beta-D-glucosamine in the cytosol. chitobiose N-acetylglucosaminohydrolase (EC 3.2.1.52), encoded by CU928158_2_1722.
- H2O + GA2 -> LacCer + N-Acetyl-beta-D-galactosamine in the cytosol. beta-D-Galactosyl-1,4-beta-D-glucosylceramide N-acetylhexosaminohydrolase (EC 3.2.1.52), encoded by CU928158_2_1722.
- H2O + Globoside -> Trihexosylceramide + N-Acetyl-beta-D-galactosamine in the cytosol. Trihexosylceramide N-acetylhexosaminohydrolase (EC 3.2.1.52), encoded by CU928158_2_1722.
- H2O + GM2 -> GM3 + N-Acetyl-beta-D-galactosamine in the cytosol. N-Acetyl-D-galactosaminyl-(N-acetylneuraminyl)-D-galactosyl-D- glucosylceramide N-acetylhexosaminohydrolase (EC 3.2.1.52), encoded by CU928158_2_1722.

Genes: CU928158_2_1722, CU928158_2_125, CU928158_2_236, CU928158_2_3991, CU928158_2_678, CU928158_2_683, CU928158_2_941, CU928158_2_1299, CU928158_2_1664, CU928158_2_2151, CU928158_2_994

Subsystem: peptidoglycan recycling II